# Phospholipid Biosynthesis CL(19:0cycw7/17:0cycw7/19:0cycw7/14:0) (SMP0001423, PW001407)

Organism: Escherichia coli
Category: Metabolite Pathway / Metabolic

## Summary
Phospholipids are membrane components in E. coli. The major phospholipids of E. coli are phosphatidylethanolamine, phosphatidylglycerol, and cardiolipin. All phospholipids contain sn-glycerol-3-phosphate esterified with fatty acids at the sn-1 and sn-2 positions. The reaction starts from a glycerone phosphate (dihydroxyacetone phosphate) produced in glycolysis. The glycerone phosphate is transformed into an sn-glycerol 3-phosphate (glycerol 3 phosphate) by NADPH-driven glycerol-3-phosphate dehydrogenase. sn-Glycerol 3-phosphate is transformed to a 1-acyl-sn-glycerol 3-phosphate (lysophosphatidic acid). This can be achieved by an sn-glycerol-3-phosphate acyltransferase that interacts either with a long-chain acyl-CoA or with an acyl-[acp]. The 1-acyl-sn-glycerol 3-phosphate is transformed into a 1,2-diacyl-sn-glycerol 3-phosphate (phosphatidic acid) through a 1-acylglycerol-3-phosphate O-acyltransferase. This compound is then converted into a CPD-diacylglycerol through a CTP phosphatidate cytididyltransferase. CPD-diacylglycerol can be transformed either into an L-1-phosphatidylserine or an L-1-phosphatidylglycerol-phosphate through a phosphatidylserine synthase or a phosphatidylglycerophosphate synthase, respectively. The L-1-phosphatidylserine transforms into L-1-phosphatidylethanolamine through a phosphatidylserine decarboxylase. On the other hand, L-1-phosphatidylglycerol-phosphate gets transformed into an L-1-phosphatidyl-glycerol through a phosphatidylglycerophosphatase. These 2 products combine to produce a cardiolipin and an ethanolamine. The L-1 phosphatidyl-glycerol can also interact with cardiolipin synthase resulting in a glycerol and a cardiolipin.

## Proteins
1-acyl-sn-glycerol-3-phosphate acyltransferase (plsC, P26647); Glycerol-3-phosphate dehydrogenase [NAD(P)+] (gpsA, P0A6S7); Acyl carrier protein (acpP, P0A6A8); Glycerol-3-phosphate acyltransferase (plsB, P0A7A7); CDP-diacylglycerol--glycerol-3-phosphate 3-phosphatidyltransferase (pgsA, P0ABF8); cardiolipin synthase c (clsC, P75919); Phosphatidate cytidylyltransferase (cdsA, P0ABG1); Phosphatidylserine decarboxylase proenzyme (psd, P0A8K1)

## Metabolites
CDP-DG(19:1(9Z)/18:1(9Z)); CL(19:0cycv8c/17:0cycw7c/19:0cycv8c/14:0); Carbon dioxide; Coenzyme A; Cytidine monophosphate; Cytidine triphosphate; DG(19:1(9Z)/18:1(9Z)/0:0); Dihydroxyacetone phosphate; Ethanolamine; Glycerol 3-phosphate; Hydrogen Ion; LPA(18:1(9Z)/0:0); NADP; NADPH; Octadecenoyl-CoA (N-C18:1CoA); PE(19:0cycw8c/17:0cycw7c); PG(19:0cycv8c/14:0(3-OH)); PGP(18:1(9Z)/18:1(9Z)); PS(19:iso/17:0cycw7c); Pyrophosphate; Stearoyl-CoA

## Reactions
1. Dihydroxyacetone phosphate + Hydrogen Ion + NADPH => NADP + Glycerol 3-phosphate; catalysed by glycerol-3-phosphate dehydrogenase (aerobic) (gpsA); EC 1.1.1.94
2. Acyl carrier protein (acpP) + Glycerol 3-phosphate => Acyl carrier protein (acpP) + LPA(18:1(9Z)/0:0); catalysed by Glycerol-3-phosphate acyltransferase (plsB)
3. LPA(18:1(9Z)/0:0) + Stearoyl-CoA => Coenzyme A + DG(19:1(9Z)/18:1(9Z)/0:0); catalysed by 1-acyl-sn-glycerol-3-phosphate acyltransferase (plsC)
4. Cytidine triphosphate + Hydrogen Ion + DG(19:1(9Z)/18:1(9Z)/0:0) => CDP-DG(19:1(9Z)/18:1(9Z)) + Pyrophosphate; catalysed by Phosphatidate cytidylyltransferase (cdsA)
5. CDP-DG(19:1(9Z)/18:1(9Z)) + Glycerol 3-phosphate => Cytidine monophosphate + Hydrogen Ion + PGP(18:1(9Z)/18:1(9Z)); catalysed by CDP-diacylglycerol--glycerol-3-phosphate 3-phosphatidyltransferase (pgsA)
6. Acyl carrier protein (acpP) + LPA(18:1(9Z)/0:0) => Acyl carrier protein (acpP) + DG(19:1(9Z)/18:1(9Z)/0:0); catalysed by 1-acyl-sn-glycerol-3-phosphate acyltransferase (plsC)
7. Octadecenoyl-CoA (N-C18:1CoA) + Glycerol 3-phosphate => Coenzyme A + LPA(18:1(9Z)/0:0); catalysed by Glycerol-3-phosphate acyltransferase (plsB)
8. PS(19:iso/17:0cycw7c) + Hydrogen Ion => PE(19:0cycw8c/17:0cycw7c) + Carbon dioxide; catalysed by Phosphatidylserine decarboxylase proenzyme (psd)
9. PE(19:0cycw8c/17:0cycw7c) + PG(19:0cycv8c/14:0(3-OH)) => Ethanolamine + CL(19:0cycv8c/17:0cycw7c/19:0cycv8c/14:0); catalysed by cardiolipin synthase c (clsC)

## Linked pathways
glycolysis and pyruvate dehydrogenase (SMP00807)

## References
PMID 26443744, PMID 8041620, PMID 9278503, PMID 16738553, PMID 10074094, PMID 6251087, PMID 6997313, PMID 1557036, PMID 2995358, PMID 2002065, PMID 9205837, PMID 3042771, PMID 7610040, PMID 3003065, PMID 8195097, PMID 9097040, PMID 2846511, PMID 8940025